GCF_964063355.1_Latilactobacillus_curvatus_CIRM-BIA2781_protein_gapfilled_noO2_appliedMedium (Shinzen31/content): One carbon pool by folate
Organism: an organism or community that the file does not name
8 reactions and 6 genes.
The model file names no subsystems; reactions are grouped by the subsystem or pathway that their identifiers have in BiGG, VMH, KEGG or MetaCyc, so a group may be only a fragment of its pathway.

- N-Formyl-GAR + 2 H+ + Tetrahydrofolate <=> H2O + 5-10-Methenyltetrahydrofolate + GAR in the cytosol. rxn03005 (EC 2.1.2.2), encoded by WP_089542263.1.
- H2O + 5-10-Methenyltetrahydrofolate <=> 10-Formyltetrahydrofolate + H+ in the cytosol. 5,10-Methenyltetrahydrofolate 5-hydrolase(decyclizing) (EC 3.5.4.9), encoded by WP_148484753.1.
- NADP + 5-10-Methylenetetrahydrofolate <=> NADPH + 5-10-Methenyltetrahydrofolate in the cytosol. 5,10-methylenetetrahydrofolate:NADP+ oxidoreductase (EC 1.5.1.5), encoded by WP_148484753.1.
- H2O + 5-10-Methenyltetrahydrofolate <=> H+ + 5-Formyltetrahydrofolate in the cytosol. S-Aminomethyldihydrolipoylprotein:(6S)-tetrahydrofolate aminomethyltransferase (ammonia-forming) (EC 2.1.2.10), encoded by WP_004269995.1.
- 5-Formyltetrahydrofolate + ATP => 5-10-Methenyltetrahydrofolate + ADP + Phosphate in the cytosol. 5-Formyltetrahydrofolate cyclo-ligase (ADP-forming) (EC 6.3.3.2), encoded by WP_004265360.1.
- NADP + Tetrahydrofolate <=> NADPH + H+ + Dihydrofolate in the cytosol. 5,6,7,8-Tetrahydrofolate:NADP+ oxidoreductase (EC 1.5.1.3), encoded by WP_004270296.1.
- NADP + Dihydrofolate <=> Folate + NADPH + H+ in the cytosol. Dihydrofolate:NADP+ oxidoreductase (EC 1.5.1.3), encoded by WP_004270296.1.
- Formate + ATP + Tetrahydrofolate => ADP + Phosphate + 10-Formyltetrahydrofolate in the cytosol. Formate:tetrahydrofolate ligase (ADP-forming) (EC 6.3.4.3), encoded by WP_056967149.1.

Genes: WP_004265360.1, WP_089542263.1, WP_148484753.1, WP_004270296.1, WP_056967149.1, WP_004269995.1